2702.149 (emmamglass/bacterialvaginosis_interactions): Vitamin B6 metabolism
Organism: Gardnerella vaginalis
3 reactions and 2 genes.
The model file names no subsystems; reactions are grouped by the subsystem or pathway that their identifiers have in BiGG, VMH, KEGG or MetaCyc, so a group may be only a fragment of its pathway.
The model names genes by KEGG entries, such as gvh:HMPREF9231_0704. These are probably homologs, not this organism's own genes.

reaction | equation | compartment | EC | gene rule | PMID
O-Phospho-4-hydroxy-L-threonine phospho-lyase (adding water) | 4-(Phosphonooxy)-threonine + H2O => 4-Hydroxy-L-threonine + Phosphate | cytosol | 4.2.3.1 | gvh:HMPREF9231_0704 | -
PYRIDOXINE-4-DEHYDROGENASE-RXN | Pyridoxol + NADP <=> Pyridoxal + NADPH + H+ | cytosol | 1.1.1.65 | gvg:HMPREF0421_20336 | -
ATP:pyridoxal 5'-phosphotransferase | ATP + Pyridoxal <=> Pyridoxal phosphate + ADP + H+ | cytosol | 2.7.1.35 | - | -